KBase model GCF_000982825.1: Vitamin B6 metabolism
Organism: Cronobacter sakazakii
12 reactions and 10 genes.
The model file names no subsystems; reactions are grouped by the subsystem or pathway that their identifiers have in BiGG, VMH, KEGG or MetaCyc, so a group may be only a fragment of its pathway.

1. pyridoxine 5'-phosphate synthase (rxn04070_c0), EC 2.6.99.2
   1-deoxy-D-xylulose5-phosphate + 3-Amino-2-oxopropyl phosphate => 2 H2O + Phosphate + H+ + Pyridoxine phosphate  (cytosol)
   Genes: CSK29544_RS09475

2. ATP:pyridoxine 5'-phosphotransferase (rxn01396_c0), EC 2.7.1.-, 2.7.1.35
   ATP + Pyridoxol <=> ADP + H+ + Pyridoxine phosphate  (cytosol)
   Genes: CSK29544_RS16125

3. Pyridoxine 5-phosphate:oxygen oxidoreductase (deaminating) (rxn00209_c0), EC 1.4.3.5
   O2 + Pyridoxine phosphate => Pyridoxal phosphate + H2O2  (cytosol)
   Genes: CSK29544_RS16135

4. ATP:pyridoxal 5'-phosphotransferase (rxn00124_c0), EC 2.7.1.35
   ATP + Pyridoxal <=> ADP + Pyridoxal phosphate + H+  (cytosol)
   Genes: CSK29544_RS16125

5. D-erythrose 4-phosphate:NAD+ oxidoreductase (rxn01331_c0), EC 1.2.1.72
   H2O + NAD + D-Erythrose4-phosphate => NADH + 2 H+ + 4-Phosphoerythronate  (cytosol)
   Genes: (CSK29544_RS20970 and CSK29544_RS16995) or CSK29544_RS08270

6. 4-phospho-D-erythronate:NAD+ 2-oxidoreductase (rxn02939_c0), EC 1.1.1.290
   NAD + 4-Phosphoerythronate <=> NADH + H+ + 2-Oxo-3-hydroxy-4-phosphobutanoate  (cytosol)
   Genes: CSK29544_RS10930

7. O-Phospho-4-hydroxy-L-threonine:2-oxoglutarate aminotransferase (rxn03445_c0), EC 2.6.1.52
   2-Oxoglutarate + 4-(Phosphonooxy)-threonine <=> L-Glutamate + 2-Oxo-3-hydroxy-4-phosphobutanoate  (cytosol)
   Genes: CSK29544_RS18375

8. NAD-dependent threonine 4-phosphate dehydrogenase (rxn03951_c0), EC 1.1.1.262
   NAD + 4-(Phosphonooxy)-threonine <=> NADH + H+ + 2-Amino-3-oxo-4-phosphonooxybutyrate  (cytosol)
   Genes: CSK29544_RS01085

9. O-Phospho-4-hydroxy-L-threonine phospho-lyase (adding water) (rxn03446_c0), EC 4.2.3.1
   H2O + 4-(Phosphonooxy)-threonine => Phosphate + 4-Hydroxy-L-threonine  (cytosol)
   Genes: CSK29544_RS01300

10. ATP:pyridoxal 5'-phosphotransferase (rxn01807_c0), EC 2.7.1.35
   ATP + PM <=> ADP + H+ + Pyridoxamine phosphate  (cytosol)
   Genes: CSK29544_RS16125

11. Pyridoxamine-5'-phosphate:oxygen oxidoreductase (deaminating) (rxn00208_c0), EC 1.4.3.5
   H2O + O2 + Pyridoxamine phosphate => NH3 + Pyridoxal phosphate + H2O2  (cytosol)
   Genes: CSK29544_RS16135

12. Pyridoxal 5-phosphate synthase (rxn05144_c0)
   L-Glutamine + Glyceraldehyde3-phosphate + D-Ribulose5-phosphate => 3 H2O + Phosphate + Pyridoxal phosphate + L-Glutamate + H+  (cytosol)